AGORA2 Enterococcus faecalis UAA948: Butanoate metabolism
Organism: Enterococcus faecalis UAA948
3 reactions and 2 genes.

reaction | equation | compartment | EC | gene rule | PMID
acetolactate decarboxylase | (S)-2-Acetolactate + H+ → (R)-Acetoin + CO2 | cytosol | 4.1.1.5 | U9G_RS10250 | -
acetoin dehydrogenase complex | (R)-Acetoin + CoA + NAD+ ⇌ Acetaldehyde + Acetyl-CoA + H+ + NADH | cytosol | 2.3.1.190 | - | -
Butyrate kinase, reversible | ATP + Butyrate ⇌ ADP + Butanoyl phosphate | cytosol | 2.7.2.7 | U9G_RS12150 | -